Metabolic pathways - Spinacia oleracea (spinach) (part 10 of 13)
KEGG pathway soe01100
Organism: Spinacia oleracea (spinach) (Eukaryotes > Plants > Eudicots > Goosefoot family)
Genes are placed on KEGG's reference pathway by orthology. The organism may not use every step.
Only part of this genome's gene assignments is listed here.

[Further reactions]
* Uridine <=> Uracil. Uridine + H2O <=> Uracil + D-Ribose (R01080, EC 3.2.2.3). Catalysed by uridine nucleosidase: 110777882, 110785951.
* Malonate <=> Malonyl-CoA. ATP + Malonate + CoA <=> AMP + Diphosphate + Malonyl-CoA (R12300, EC 6.2.1.76, 6.2.1.-). Catalysed by malonyl-CoA/methylmalonyl-CoA synthetase: 110801728.
* Uracil <=> Pseudouridine 5'-phosphate. Uracil + D-Ribose 5-phosphate <=> Pseudouridine 5'-phosphate + H2O (R01055, EC 4.2.1.70). Catalysed by pseudouridylate synthase: 110783298.
* CMP <=> Cytidine. ATP + Cytidine <=> ADP + CMP (R00513, EC 2.7.1.48). Catalysed by uridine kinase: 110782087, 110795296, 110795847, 110801970.
* CMP <=> Cytidine. UTP + Cytidine <=> UDP + CMP (R00516). Catalysed by uridine kinase: 110782087, 110795296, 110795847, 110801970.
* CMP <=> Cytidine. GTP + Cytidine <=> GDP + CMP (R00517, EC 2.7.1.48). Catalysed by uridine kinase: 110782087, 110795296, 110795847, 110801970.
* CMP <=> Cytidine. dATP + Cytidine <=> dADP + CMP (R01548). Catalysed by uridine kinase: 110782087, 110795296, 110795847, 110801970.
* CMP <=> Cytidine. dGTP + Cytidine <=> dGDP + CMP (R02091). Catalysed by uridine kinase: 110782087, 110795296, 110795847, 110801970.
* CMP <=> Cytidine. dCTP + Cytidine <=> dCDP + CMP (R02371). Catalysed by uridine kinase: 110782087, 110795296, 110795847, 110801970.
* CMP <=> Cytidine. dUTP + Cytidine <=> dUDP + CMP (R02372). Catalysed by uridine kinase: 110782087, 110795296, 110795847, 110801970.
* CTP <=> CDP. CTP + H2O <=> CDP + Orthophosphate (R00569, EC 3.6.1.5). Catalysed by apyrase: 110782987, 110798615; apyrase: 110783954.
* CDP <=> CMP. ATP + CMP <=> ADP + CDP (R00512, EC 2.7.4.14). Catalysed by UMP-CMP kinase: 110774883, 110782381, 110790450, 110795033.
* CDP <=> CMP. CDP + H2O <=> CMP + Orthophosphate (R00514, EC 3.6.1.5). Catalysed by apyrase: 110782987, 110798615; apyrase: 110783954.
* dCTP <=> dCMP. dCTP + H2O <=> dCMP + Diphosphate (R01668, EC 3.6.1.12). Catalysed by dCTP diphosphatase: 110775089, 110787342, 110799116.
* UTP <=> UDP. UTP + H2O <=> UDP + Orthophosphate (R00159, EC 3.6.1.5). Catalysed by apyrase: 110782987, 110798615; apyrase: 110783954.
* dUDP <=> dUMP. ATP + dUMP <=> ADP + dUDP (R02098, EC 2.7.4.9). Catalysed by dTMP kinase: 110794806, 110802944.
* dUMP <=> dCMP. dCMP + H2O <=> dUMP + Ammonia (R01663, EC 3.5.4.12). Catalysed by dCMP deaminase: 110787266.
* Cadaverine <=> 5-Aminopentanal. Cadaverine + H2O + Oxygen <=> 5-Aminopentanal + Ammonia + Hydrogen peroxide (R06740, EC 1.4.3.21). Catalysed by primary-amine oxidase: 110792554, 110793123, 110795218, 110799282, 110799290.
* L-Pipecolate <=> Delta1-Piperideine-2-carboxylate. L-Pipecolate + NAD+ <=> Delta1-Piperideine-2-carboxylate + NADH + H+ (R02201, EC 1.5.1.1). Catalysed by 1-piperideine-2-carboxylate/1-pyrroline-2-carboxylate reductase [NAD(P)H]: 110784097.
* (S)-2,3,4,5-Tetrahydropyridine-2-carboxylate <=> L-Pipecolate. L-Pipecolate + Oxygen <=> (S)-2,3,4,5-Tetrahydropyridine-2-carboxylate + Hydrogen peroxide (R02204, EC 1.5.3.7). Catalysed by sarcosine oxidase / L-pipecolate oxidase: 110803326.
* L-Serine <=> D-Serine (R00589, EC 5.1.1.18). Catalysed by serine racemase: 110778493.
* L-Serine <=> 5,10-Methylenetetrahydromethanopterin. L-Serine + 5,6,7,8-Tetrahydromethanopterin <=> 5,10-Methylenetetrahydromethanopterin + Glycine + H2O (R09099, EC 2.1.2.1). Catalysed by glycine hydroxymethyltransferase: 110789254, 110791035, 110796500, 110798990, 110799021.
* Chitin <=> N-Acetyl-D-glucosamine. Chitin + H2O <=> N-Acetyl-D-glucosamine + Chitin (R01206, EC 3.2.1.14). Catalysed by chitinase: 110774917, 110774920, 110776718, 110776719, 110776720, 110776722, 110778595, 110779388, 110779749, 110779777, 110779792, 110785389, 110785436, 110797517; basic endochitinase B: 110778142, 110799454.
* Chitin <=> Chitobiose. Chitin + H2O <=> Chitobiose + Chitin (R02334, EC 3.2.1.14). Catalysed by chitinase: 110774917, 110774920, 110776718, 110776719, 110776720, 110776722, 110778595, 110779388, 110779749, 110779777, 110779792, 110785389, 110785436, 110797517; basic endochitinase B: 110778142, 110799454.
* Chitobiose <=> N-Acetyl-D-glucosamine. Chitobiose + H2O <=> 2 N-Acetyl-D-glucosamine (R00022, EC 3.2.1.52). Catalysed by hexosaminidase: 110783385, 110798825, 110802174.
* Uroporphyrinogen I <=> Coproporphyrinogen I. Uroporphyrinogen I <=> Coproporphyrinogen I + 4 CO2 (R04972, EC 4.1.1.37). Catalysed by uroporphyrinogen decarboxylase: 110774833, 110786791.
* Protoporphyrin <=> Magnesium protoporphyrin. ATP + Protoporphyrin + Magnesium cation + H2O <=> ADP + Orthophosphate + Magnesium protoporphyrin + 2 H+ (R03877, EC 6.6.1.1). Catalysed by magnesium chelatase subunit H: 110779113; magnesium chelatase subunit D: 110783286; magnesium chelatase subunit I: 110785810.
* Magnesium protoporphyrin <=> Magnesium protoporphyrin monomethyl ester. S-Adenosyl-L-methionine + Magnesium protoporphyrin <=> S-Adenosyl-L-homocysteine + Magnesium protoporphyrin monomethyl ester (R04237, EC 2.1.1.11). Catalysed by magnesium-protoporphyrin O-methyltransferase: 110784615.
* Links NADPH + Magnesium protoporphyrin monomethyl ester and NADP+ + Divinylprotochlorophyllide. Magnesium protoporphyrin monomethyl ester + 3 NADPH + 3 H+ + 3 Oxygen <=> Divinylprotochlorophyllide + 3 NADP+ + 5 H2O (R10068, EC 1.14.13.81). Catalysed by magnesium-protoporphyrin IX monomethyl ester (oxidative) cyclase: 110780654.
* Protochlorophyllide <=> Chlorophyllide. Chlorophyllide + NADP+ <=> Protochlorophyllide + NADPH + H+ (R03845, EC 1.3.1.33). Catalysed by protochlorophyllide reductase: 110776229, 110778875.
* Chlorophyllide <=> Chlorophyll a. Chlorophyll a + H2O <=> Chlorophyllide + Phytol (R05618, EC 3.1.1.14). Catalysed by chlorophyllase: 110784312, 110784373, 110803699.
* Chlorophyllide <=> Chlorophyll a. Chlorophyllide + Phytyl diphosphate <=> Chlorophyll a + Diphosphate (R06284, EC 2.5.1.62). Catalysed by chlorophyll/bacteriochlorophyll a synthase: 110794882.
* Chlorophyllide <=> 7(1)-Hydroxychlorophyllide a. Chlorophyllide + Oxygen + NADPH + H+ <=> 7(1)-Hydroxychlorophyllide a + H2O + NADP+ (R08203, EC 1.14.13.122). Catalysed by chlorophyllide a oxygenase: 110796344.
* 7(1)-Hydroxychlorophyllide a <=> Chlorophyllide b. 7(1)-Hydroxychlorophyllide a + Oxygen + NADPH + H+ <=> Chlorophyllide b + 2 H2O + NADP+ (R08204, EC 1.14.13.122). Catalysed by chlorophyllide a oxygenase: 110796344.
* 7(1)-Hydroxychlorophyllide a <=> Chlorophyllide b. 7(1)-Hydroxychlorophyllide a + NAD+ <=> Chlorophyllide b + NADH + H+ (R08914, EC 1.1.1.294). Catalysed by chlorophyll(ide) b reductase: 110799793, 110803398.
* 7(1)-Hydroxychlorophyllide a <=> Chlorophyllide b. 7(1)-Hydroxychlorophyllide a + NADP+ <=> Chlorophyllide b + NADPH + H+ (R08915, EC 1.1.1.294). Catalysed by chlorophyll(ide) b reductase: 110799793, 110803398.
* Divinylprotochlorophyllide <=> Protochlorophyllide. Divinylprotochlorophyllide + NADPH + H+ <=> Protochlorophyllide + NADP+ (R06896, EC 1.3.1.75). Catalysed by divinyl chlorophyllide a 8-vinyl-reductase: 110774885.
* Heme <=> Heme O. Heme + H2O + trans,trans-Farnesyl diphosphate <=> Heme O + Diphosphate (R07411, EC 2.5.1.141). Catalysed by heme o synthase: 110783795.
* Heme O <=> Heme A. Heme O + H2O + 2 Acceptor <=> Heme A + 2 Reduced acceptor (R07412, EC 1.17.99.9). Catalysed by heme a synthase: 110776959.
* Heme <=> Biliverdin. Heme + 6 Reduced ferredoxin + 3 Oxygen + 6 H+ <=> Biliverdin + Fe2+ + CO + 6 Oxidized ferredoxin + 3 H2O (R11579, EC 1.14.15.20). Catalysed by heme oxygenase (biliverdin-producing, ferredoxin): 110776560.
* L-Proline <=> 1-Pyrroline-2-carboxylate. L-Proline + NAD+ <=> 1-Pyrroline-2-carboxylate + NADH + H+ (R01246, EC 1.5.1.1). Catalysed by 1-piperideine-2-carboxylate/1-pyrroline-2-carboxylate reductase [NAD(P)H]: 110784097.
* L-Proline <=> 1-Pyrroline-2-carboxylate. L-Proline + NADP+ <=> 1-Pyrroline-2-carboxylate + NADPH + H+ (R01249, EC 1.5.1.1). Catalysed by 1-piperideine-2-carboxylate/1-pyrroline-2-carboxylate reductase [NAD(P)H]: 110784097.
* L-Proline <=> Hydroxyproline. L-Proline + 2-Oxoglutarate + Oxygen <=> Hydroxyproline + Succinate + CO2 (R01252, EC 1.14.11.2). Catalysed by prolyl 4-hydroxylase: 110778125, 110784162, 110788816, 110793206, 110800725, 110804316, 110805389.
* Hydroxyproline <=> L-1-Pyrroline-3-hydroxy-5-carboxylate. Hydroxyproline + NAD+ <=> L-1-Pyrroline-3-hydroxy-5-carboxylate + NADH + H+ (R03291, EC 1.5.1.2). Catalysed by pyrroline-5-carboxylate reductase: 110778505.
* Hydroxyproline <=> L-1-Pyrroline-3-hydroxy-5-carboxylate. Hydroxyproline + NADP+ <=> L-1-Pyrroline-3-hydroxy-5-carboxylate + NADPH + H+ (R03293, EC 1.5.1.2). Catalysed by pyrroline-5-carboxylate reductase: 110778505.
* alpha-D-Ribose 1-phosphate <=> D-Ribose 5-phosphate (R01057, EC 5.4.2.2). Catalysed by phosphoglucomutase: 110782438, 110791728.
* UMP <=> UTP. UTP + H2O <=> UMP + Diphosphate (R00662, EC 3.6.1.9). Catalysed by ectonucleotide pyrophosphatase/phosphodiesterase family member 1/3: 110793855.
* UMP <=> Uridine. UMP + H2O <=> Uridine + Orthophosphate (R00963, EC 3.1.3.5). Catalysed by 5'/3'-nucleotidase: 110796923, 110797735, 110801045.
* UMP <=> Uracil. UMP + Diphosphate <=> Uracil + 5-Phospho-alpha-D-ribose 1-diphosphate (R00966, EC 2.4.2.9). Catalysed by uracil phosphoribosyltransferase: 110795776.
* UMP <=> Uridine. UTP + Uridine <=> UDP + UMP (R00967). Catalysed by uridine kinase: 110782087, 110795296, 110795847, 110801970.
* UMP <=> Uridine. GTP + Uridine <=> GDP + UMP (R00968, EC 2.7.1.48). Catalysed by uridine kinase: 110782087, 110795296, 110795847, 110801970.
* UMP <=> Uridine. ITP + Uridine <=> IDP + UMP (R00970). Catalysed by uridine kinase: 110782087, 110795296, 110795847, 110801970.
* UMP <=> Uridine. dGTP + Uridine <=> dGDP + UMP (R01880). Catalysed by uridine kinase: 110782087, 110795296, 110795847, 110801970.
* UMP <=> Uridine. dTTP + Uridine <=> dTDP + UMP (R02097). Catalysed by uridine kinase: 110782087, 110795296, 110795847, 110801970.
* UMP <=> Uridine. dCTP + Uridine <=> dCDP + UMP (R02327). Catalysed by uridine kinase: 110782087, 110795296, 110795847, 110801970.
* UMP <=> Uridine. dUTP + Uridine <=> dUDP + UMP (R02332). Catalysed by uridine kinase: 110782087, 110795296, 110795847, 110801970.
* Riboflavin <=> FMN. FMN + H2O <=> Riboflavin + Orthophosphate (R00548, EC 3.1.3.102, 3.1.3.2). Catalysed by tartrate-resistant acid phosphatase type 5: 110804579; FMN hydrolase / 5-amino-6-(5-phospho-D-ribitylamino)uracil phosphatase: 110793198; riboflavin kinase / FMN hydrolase: 110782660, 110786462, 110803838.
* FAD <=> FMN. FAD + H2O <=> AMP + FMN (R00160, EC 3.6.1.18, 3.6.1.9). Catalysed by ectonucleotide pyrophosphatase/phosphodiesterase family member 1/3: 110793855; ADP-ribose/FAD diphosphatase: 110806030.
* Thiamin diphosphate <=> Thiamin monophosphate. Thiamin diphosphate + H2O <=> Thiamin monophosphate + Orthophosphate (R00615, EC 3.6.1.15, 3.6.1.-). Catalysed by nucleoside-triphosphatase: 110789891; ribosome biogenesis GTPase / thiamine phosphate phosphatase: 110794301.
* Thiamin diphosphate <=> Thiamin triphosphate. Thiamin diphosphate + ADP <=> Thiamin triphosphate + AMP (R11319, EC 2.7.4.3). Catalysed by adenylate kinase: 110786006, 110787307, 110787310, 110790117, 110790577, 110792993, 110799886, 110801950.
* 1-Phosphatidyl-D-myo-inositol <=> Inositol 1-phosphate. 1-Phosphatidyl-D-myo-inositol + H2O <=> Inositol 1-phosphate + 1,2-Diacyl-sn-glycerol (R03332, EC 3.1.4.11, 3.1.4.3). Catalysed by phospholipase C: 110783315, 110787273, 110790086, 110790088, 110803027; phosphatidylinositol phospholipase C, delta: 110797549, 110797551, 110801668, 110801699, 110803047.
* Inositol 1-phosphate <=> myo-Inositol. Inositol 1-phosphate + H2O <=> myo-Inositol + Orthophosphate (R01185, EC 3.1.3.25). Catalysed by myo-inositol-1(or 4)-monophosphatase: 110794649; inositol-phosphate phosphatase / L-galactose 1-phosphate phosphatase: 110776252; inositol-phosphate phosphatase / L-galactose 1-phosphate phosphatase / histidinol-phosphatase: 110792578.
* myo-Inositol + CDP-diacylglycerol <=> 1-Phosphatidyl-D-myo-inositol. CDP-diacylglycerol + myo-Inositol <=> CMP + 1-Phosphatidyl-D-myo-inositol (R01802, EC 2.7.8.11). Catalysed by CDP-diacylglycerol--inositol 3-phosphatidyltransferase: 110797146.
* 1-Phosphatidyl-D-myo-inositol <=> 1-Phosphatidyl-1D-myo-inositol 3-phosphate. ATP + 1-Phosphatidyl-D-myo-inositol <=> ADP + 1-Phosphatidyl-1D-myo-inositol 3-phosphate (R03362, EC 2.7.1.137). Catalysed by phosphatidylinositol 3-kinase: 110782962.
* 1-Phosphatidyl-D-myo-inositol <=> 1-Phosphatidyl-1D-myo-inositol 3-phosphate. 1-Phosphatidyl-1D-myo-inositol 3-phosphate + H2O <=> 1-Phosphatidyl-D-myo-inositol + Orthophosphate (R03363, EC 3.1.3.67). Catalysed by phosphatidylinositol-3,4,5-trisphosphate 3-phosphatase and dual-specificity protein phosphatase PTEN: 110778472, 110797480.
* 1-Phosphatidyl-D-myo-inositol <=> 1-Phosphatidyl-1D-myo-inositol 4-phosphate. 1-Phosphatidyl-1D-myo-inositol 4-phosphate + H2O <=> 1-Phosphatidyl-D-myo-inositol + Orthophosphate (R11680, EC 3.1.3.-). Catalysed by phosphatidylinositol 4-phosphatase: 110794875.
* (GlcN)1 (Ino(acyl)-P)1 (Man)4 (EtN)1 (P)1 <=> (GlcN)1 (Ino(acyl)-P)1 (Man)4 (EtN)2 (P)2. Phosphatidylethanolamine + G00140 <=> 1,2-Diacyl-sn-glycerol + G00141 (R05923, EC 2.7.-.-). Catalysed by GPI ethanolamine phosphate transferase 2/3 subunit F: 110775015; GPI ethanolamine phosphate transferase 3 subunit O: 110778258.
* (GlcN)1 (Ino(acyl)-P)1 (Man)4 (EtN)2 (P)2 <=> (GlcN)1 (Ino(acyl)-P)1 (Man)4 (EtN)3 (P)3. Phosphatidylethanolamine + G00141 <=> 1,2-Diacyl-sn-glycerol + G00151 (R05924, EC 2.7.-.-). Catalysed by GPI ethanolamine phosphate transferase 2/3 subunit F: 110775015; ethanolamine phosphate transferase 2 subunit G: 110781121.
* Menaquinone <=> Menaquinol. Menaquinone + H+ + NADH <=> Menaquinol + NAD+ (R02964, EC 1.6.5.2). Catalysed by NAD(P)H dehydrogenase (quinone): 110775107, 110786563, 110792330, 110803038.
* 2-Polyprenyl-6-methoxyphenol <=> 2-Polyprenyl-6-methoxy-1,4-benzoquinone. 2-Polyprenyl-6-methoxyphenol + Oxygen <=> 2-Polyprenyl-6-methoxy-1,4-benzoquinone + H2O (R08773, EC 1.14.13.-). Catalysed by 4-hydroxy-3-polyprenylbenzoate 5-hydroxylase / 2-methoxy-6-polyprenylphenol 4-hydroxylase: 110774757.
* 2-Polyprenyl-6-methoxy-1,4-benzoquinone <=> 2-Polyprenyl-3-methyl-6-methoxy-1,4-benzoquinone. 2-Polyprenyl-6-methoxy-1,4-benzoquinone + S-Adenosyl-L-methionine <=> 2-Polyprenyl-3-methyl-6-methoxy-1,4-benzoquinone + S-Adenosyl-L-homocysteine (R08774). Catalysed by 2-methoxy-6-polyprenyl-1,4-benzoquinol methylase: 110785675.
* L-Homocysteine <=> L-Methionine. S-Methyl-L-methionine + L-Homocysteine <=> 2 L-Methionine (R11063, EC 2.1.1.10). Catalysed by homocysteine S-methyltransferase: 110783290, 110783451.
* UDP-N-acetylmuramoyl-L-alanyl-D-glutamyl-6-carboxy-L-lysyl-D-alanyl-D-alanine <=> Undecaprenyl-diphospho-N-acetylmuramoyl-L-alanyl-D-glutamyl-meso-2,6-diaminopimeloyl-D-alanyl-D-alanine. UDP-N-acetylmuramoyl-L-alanyl-D-glutamyl-6-carboxy-L-lysyl-D-alanyl-D-alanine + di-trans,poly-cis-Undecaprenyl phosphate <=> UMP + Undecaprenyl-diphospho-N-acetylmuramoyl-L-alanyl-D-glutamyl-meso-2,6-diaminopimeloyl-D-alanyl-D-alanine (R05630, EC 2.7.8.13). Catalysed by phospho-N-acetylmuramoyl-pentapeptide-transferase: 110778392.
* Undecaprenyl-diphospho-N-acetylmuramoyl-L-alanyl-D-glutamyl-meso-2,6-diaminopimeloyl-D-alanyl-D-alanine <=> Undecaprenyl-diphospho-N-acetylmuramoyl-(N-acetylglucosamine)-L-alanyl-D-glutamyl-meso-2,6-diaminopimeloyl-D-alanyl-D-alanine. Undecaprenyl-diphospho-N-acetylmuramoyl-L-alanyl-D-glutamyl-meso-2,6-diaminopimeloyl-D-alanyl-D-alanine + UDP-N-acetyl-alpha-D-glucosamine <=> Undecaprenyl-diphospho-N-acetylmuramoyl-(N-acetylglucosamine)-L-alanyl-D-glutamyl-meso-2,6-diaminopimeloyl-D-alanyl-D-alanine + UDP (R05032, EC 2.4.1.227). Catalysed by UDP-N-acetylglucosamine--N-acetylmuramyl-(pentapeptide) pyrophosphoryl-undecaprenol N-acetylglucosamine transferase: 110780420.
* UDP-glucose <=> D-Glucose 1-phosphate. UDP-glucose + H2O <=> UMP + D-Glucose 1-phosphate (R00287, EC 3.6.1.9). Catalysed by ectonucleotide pyrophosphatase/phosphodiesterase family member 1/3: 110793855.
* Sucrose <=> D-Glucose + D-Fructose. Sucrose + H2O <=> D-Fructose + D-Glucose (R00801, EC 3.2.1.20, 3.2.1.26). Catalysed by alpha-glucosidase: 110779580, 110784088; beta-fructofuranosidase: 110782374, 110783034, 110785828, 110785836, 110785838, 110785839, 110795237, 110795885; beta-fructofuranosidase: 110775138, 110776463, 110784767, 110785874, 110786509, 110787625, 110792936, 110799521.
* alpha,alpha-Trehalose <=> D-Glucose. alpha,alpha-Trehalose + H2O <=> 2 D-Glucose (R00010, EC 3.2.1.28). Catalysed by alpha,alpha-trehalase: 110803420.
* UDP-glucose <=> Sucrose. UDP-glucose + D-Fructose <=> UDP + Sucrose (R00806, EC 2.4.1.13). Catalysed by sucrose synthase: 110795334, 110800655, 110801596, 110802994.
* UDP-glucose <=> alpha,alpha'-Trehalose 6-phosphate. UDP-glucose + alpha-D-Glucose 6-phosphate <=> UDP + alpha,alpha'-Trehalose 6-phosphate (R02737, EC 2.4.1.15). Catalysed by trehalose 6-phosphate synthase/phosphatase: 110782685, 110782920, 110790141, 110791661, 110791855, 110792066, 110793109.
* alpha,alpha'-Trehalose 6-phosphate <=> alpha,alpha-Trehalose. alpha,alpha'-Trehalose 6-phosphate + H2O <=> alpha,alpha-Trehalose + Orthophosphate (R02778, EC 3.1.3.12). Catalysed by trehalose 6-phosphate phosphatase: 110780175, 110782373, 110783464, 110791249, 110794598, 110795239, 110795584, 110796162; trehalose 6-phosphate synthase/phosphatase: 110782685, 110782920, 110790141, 110791661, 110791855, 110792066, 110793109.
* Cellobiose <=> D-Glucose. Cellobiose + H2O <=> 2 D-Glucose (R00306, EC 3.2.1.21). Catalysed by beta-glucosidase: 110797952, 110802166; beta-glucosidase: 110784548, 110785321, 110800827, 110800828, 110803366, 110804725; beta-glucosidase: 110785858, 110804062, 110804069, 110806118.
* Cellulose <=> Cellodextrin. Cellulose + H2O <=> Cellulose + Cellodextrin (R11307, EC 3.2.1.4). Catalysed by endoglucanase: 110775519, 110782265, 110783326, 110783383, 110783384, 110786418, 110789160, 110791676, 110791985, 110791986, 110792012, 110796180, 110801553, 110801698.
* Cellodextrin <=> Cellobiose. Cellodextrin + (n-2) H2O <=> (n-2) D-Glucose + Cellobiose (R02887, EC 3.2.1.21). Catalysed by beta-glucosidase: 110797952, 110802166; beta-glucosidase: 110784548, 110785321, 110800827, 110800828, 110803366, 110804725; beta-glucosidase: 110785858, 110804062, 110804069, 110806118.
* Cellodextrin <=> Cellobiose (R11308, EC 3.2.1.4). Catalysed by endoglucanase: 110775519, 110782265, 110783326, 110783383, 110783384, 110786418, 110789160, 110791676, 110791985, 110791986, 110792012, 110796180, 110801553, 110801698.
* 1,3-beta-D-Glucan <=> D-Glucose. 1,3-beta-D-Glucan + H2O <=> D-Glucose + 1,3-beta-D-Glucan (R00308, EC 3.2.1.39). Catalysed by glucan endo-1,3-beta-glucosidase 1/2/3: 110791821, 110792255, 110792540; glucan endo-1,3-beta-glucosidase 4: 110790458; glucan endo-1,3-beta-glucosidase 5/6: 110783940, 110803202.
* beta-D-Glucoside <=> D-Glucose. beta-D-Glucoside + H2O <=> D-Glucose + ROH (R03527, EC 3.2.1.21). Catalysed by beta-glucosidase: 110797952, 110802166; beta-glucosidase: 110784548, 110785321, 110800827, 110800828, 110803366, 110804725; beta-glucosidase: 110785858, 110804062, 110804069, 110806118.
* UDP-glucuronate <=> UDP-apiose. UDP-glucuronate <=> UDP-apiose + CO2 (R01386). Catalysed by UDP-apiose/xylose synthase: 110783700.
* D-Glucuronolactone <=> D-Glucarate. D-Glucuronolactone + NAD+ + 2 H2O <=> D-Glucarate + NADH + H+ (R02957, EC 1.2.1.3). Catalysed by aldehyde dehydrogenase (NAD+): 110782931, 110782932, 110789203, 110790139, 110791847, 110797405, 110801585, 110802654; aldehyde dehydrogenase family 7 member A1: 110804032.
* (GlcNAc)3 (LFuc)1 (Man)3 (Asn)1 <=> (GlcNAc)3 (LFuc)2 (Man)3. GDP-L-fucose + G10770 <=> GDP + G05477 (R11318, EC 2.4.1.214). Catalysed by glycoprotein 3-alpha-L-fucosyltransferase: 110778319.
* (GlcNAc)4 (Man)3 (Asn)1 <=> (GlcNAc)4 (Man)3 (Xyl)1 (Asn)1. UDP-D-xylose + G00015 <=> UDP + G00179 (R06016, EC 2.4.2.38). Catalysed by glycoprotein 2-beta-D-xylosyltransferase: 110774679.
* (GlcNAc)4 (Man)3 (Xyl)1 (Asn)1 <=> (GlcNAc)4 (LFuc)1 (Man)3 (Xyl)1 (Asn)1. GDP-L-fucose + G00179 <=> GDP + G13056 (R09318, EC 2.4.1.214). Catalysed by glycoprotein 3-alpha-L-fucosyltransferase: 110778319.
* Indole-3-acetaldehyde <=> Indole-3-acetate. Indole-3-acetaldehyde + NAD+ + H2O <=> Indole-3-acetate + NADH + H+ (R02678, EC 1.2.1.3). Catalysed by aldehyde dehydrogenase (NAD+): 110782931, 110782932, 110789203, 110790139, 110791847, 110797405, 110801585, 110802654; aldehyde dehydrogenase family 7 member A1: 110804032.
* Indolepyruvate <=> Indole-3-acetate. Indolepyruvate + NADPH + H+ + Oxygen <=> Indole-3-acetate + NADP+ + H2O + CO2 (R10181, EC 1.14.13.168). Catalysed by indole-3-pyruvate monooxygenase: 110774944, 110781817, 110787527, 110790766, 110799817, 110801689, 110801690, 110804204, 110805771.
* (Indol-3-yl)acetamide <=> Indole-3-acetate. (Indol-3-yl)acetamide + H2O <=> Indole-3-acetate + Ammonia (R03096, EC 3.5.1.4). Catalysed by amidase: 110783183, 110786200, 110786527, 110788545.
* Indolylmethylthiohydroximate <=> Indolylmethyl-desulfoglucosinolate. Indolylmethylthiohydroximate + UDP-glucose <=> Indolylmethyl-desulfoglucosinolate + UDP (R08164, EC 2.4.1.195). Catalysed by N-hydroxythioamide S-beta-glucosyltransferase: 110782808, 110782884.
* L-Tryptophan <=> Indolepyruvate. L-Tryptophan + Pyruvate <=> Indolepyruvate + L-Alanine (R10180, EC 2.6.1.99). Catalysed by L-tryptophan---pyruvate aminotransferase: 110799231, 110799637.
* 3,4-Dihydroxy-L-phenylalanine <=> L-Tyrosine. Oxygen + 2 L-Tyrosine <=> 2 3,4-Dihydroxy-L-phenylalanine (R00031, EC 1.10.3.1). Catalysed by polyphenol oxidase: 110782963, 110789071, 110796902, 110797322, 110804604.
* 3,4-Dihydroxy-L-phenylalanine <=> Dopaquinone. Oxygen + 2 3,4-Dihydroxy-L-phenylalanine <=> 2 Dopaquinone + 2 H2O (R00045, EC 1.10.3.1). Catalysed by polyphenol oxidase: 110782963, 110789071, 110796902, 110797322, 110804604.
* 3-Hydroxyanthranilate <=> Cinnavalininate. 2 3-Hydroxyanthranilate + 4 Oxygen <=> Cinnavalininate + 2 Superoxide + 2 Hydrogen peroxide + 2 H+ (R02670, EC 1.11.1.6). Catalysed by catalase: 110785096, 110790286.
* Nicotinate D-ribonucleotide <=> Nicotinate. Nicotinate D-ribonucleotide + Diphosphate + ADP + Orthophosphate <=> Nicotinate + 5-Phospho-alpha-D-ribose 1-diphosphate + ATP + H2O + H+ (R01724, EC 6.3.4.21). Catalysed by nicotinate phosphoribosyltransferase: 110775277.
* Nicotinate <=> Nicotinamide. Nicotinamide + H2O <=> Nicotinate + Ammonia (R01268, EC 3.5.1.19). Catalysed by nicotinamidase: 110801399, 110804658; nicotinamidase: 110781986.
* Nicotinate D-ribonucleotide <=> Deamino-NAD+. Deamino-NAD+ + H2O <=> AMP + Nicotinate D-ribonucleotide (R03004, EC 3.6.1.22, 3.6.1.9). Catalysed by ectonucleotide pyrophosphatase/phosphodiesterase family member 1/3: 110793855; NAD+ diphosphatase: 110792179.
* Nicotinate D-ribonucleotide <=> Nicotinate D-ribonucleoside. Nicotinate D-ribonucleotide + H2O <=> Nicotinate D-ribonucleoside + Orthophosphate (R03346, EC 3.1.3.5, 3.1.3.-). Catalysed by 5'/3'-nucleotidase: 110796923, 110797735, 110801045; pyrimidine and pyridine-specific 5'-nucleotidase: 110788331.
* Nicotinate D-ribonucleoside <=> Nicotinate. Nicotinate D-ribonucleoside + H2O <=> Nicotinate + D-Ribose (R10046, EC 3.2.2.3). Catalysed by uridine nucleosidase: 110777882, 110785951.
* NAD+ <=> NADP+. ATP + NAD+ <=> ADP + NADP+ (R00104, EC 2.7.1.23). Catalysed by NAD+ kinase: 110781995, 110782691, 110801224.
* NAD+ <=> Nicotinamide. NAD+ + Histone N6-acetyl-L-lysine + H2O <=> Nicotinamide + Histone-L-lysine + O-Acetyl-ADP-ribose + H+ (R10633, EC 2.3.1.286). Catalysed by NAD-dependent protein deacetylase/lipoamidase sirtuin 4: 110775580; NAD-dependent protein deacetylase sirtuin 6: 110782746.
* NAD+ <=> Nicotinamide. NAD+ + Protein N6-acetyl-L-lysine + H2O <=> Nicotinamide + Protein lysine + O-Acetyl-ADP-ribose + H+ (R10634, EC 2.3.1.286). Catalysed by NAD-dependent protein deacetylase/lipoamidase sirtuin 4: 110775580; NAD-dependent protein deacetylase sirtuin 6: 110782746.
* dGDP <=> dGTP. dGTP + Pyruvate <=> dGDP + Phosphoenolpyruvate (R01858, EC 2.7.1.40). Catalysed by pyruvate kinase: 110779762, 110782121, 110783680, 110784144, 110788809, 110792232, 110793796, 110804268.
* dGDP <=> dGMP. ATP + dGMP <=> ADP + dGDP (R02090, EC 2.7.4.8). Catalysed by guanylate kinase: 110793832, 110797858.
* dCDP <=> dCMP. ATP + dCMP <=> ADP + dCDP (R01665, EC 2.7.4.14). Catalysed by UMP-CMP kinase: 110774883, 110782381, 110790450, 110795033.
* dCDP <=> dCMP. dCDP + H2O <=> dCMP + Orthophosphate (R01667, EC 3.6.1.12). Catalysed by dCTP diphosphatase: 110775089, 110787342, 110799116.
* Links Enzyme N6-(lipoyl)lysine + 4-Methyl-2-oxopentanoate and [Dihydrolipoyllysine-residue (2-methylpropanoyl)transferase] S-(3-methylbutanoyl)dihydrolipoyllysine. 4-Methyl-2-oxopentanoate + Enzyme N6-(lipoyl)lysine <=> [Dihydrolipoyllysine-residue (2-methylpropanoyl)transferase] S-(3-methylbutanoyl)dihydrolipoyllysine + CO2 (R01702, EC 1.2.4.4). Catalysed by 2-oxoisovalerate dehydrogenase E1 component subunit alpha: 110782031, 110800751; 2-oxoisovalerate dehydrogenase E1 component subunit beta: 110790429.
* (22S)-22-Hydroxycampest-4-en-3-one <=> Campest-4-en-3-one. Campest-4-en-3-one + Oxygen + [Reduced NADPH---hemoprotein reductase] <=> (22S)-22-Hydroxycampest-4-en-3-one + [Oxidized NADPH---hemoprotein reductase] + H2O (R07452, EC 1.14.14.178). Catalysed by steroid 22S-hydroxylase: 110797811.
* 22alpha-Hydroxy-5alpha-campestan-3-one <=> 5alpha-Campestan-3-one. 5alpha-Campestan-3-one + Oxygen + [Reduced NADPH---hemoprotein reductase] <=> 22alpha-Hydroxy-5alpha-campestan-3-one + [Oxidized NADPH---hemoprotein reductase] + H2O (R07453, EC 1.14.14.178). Catalysed by steroid 22S-hydroxylase: 110797811.
* 5alpha-Campestan-3-one <=> Campest-4-en-3-one. Campest-4-en-3-one + NADPH + H+ <=> 5alpha-Campestan-3-one + NADP+ (R07429, EC 1.3.1.22). Catalysed by steroid 5-alpha-reductase: 110789553, 110800909.
* 6-Deoxoteasterone <=> 6-Deoxocathasterone. 6-Deoxocathasterone + Oxygen <=> 6-Deoxoteasterone + H2O (R07448, EC 1.14.-.-). Catalysed by 3-epi-6-deoxocathasterone 23-monooxygenase: 110798894; 3-epi-6-deoxocathasterone 23-monooxygenase: 110785866.
* 3-Dehydro-6-deoxoteasterone <=> 6-Deoxoteasterone. 6-Deoxoteasterone + [Reduced NADPH---hemoprotein reductase] + Oxygen <=> 3-Dehydro-6-deoxoteasterone + [Oxidized NADPH---hemoprotein reductase] + 2 H2O (R12965, EC 1.14.19.79). Catalysed by 3beta,22alpha-dihydroxysteroid 3-dehydrogenase: 110785503, 110802180.
* 1,4-beta-D-Mannan <=> D-Mannose. 1,4-beta-D-Mannan + (n-1) H2O <=> n D-Mannose (R01332, EC 3.2.1.78). Catalysed by mannan endo-1,4-beta-mannosidase: 110778424, 110790248, 110792278, 110804337, 110804537.
* GDP-mannose <=> GDP-L-gulose (R07672, EC 5.1.3.18). Catalysed by GDP-D-mannose 3', 5'-epimerase: 110783785.
* GDP-L-gulose <=> GDP-L-galactose (R07673, EC 5.1.3.-). Catalysed by GDP-D-mannose 3', 5'-epimerase: 110783785.
* Ascorbate <=> Dehydroascorbate. Oxygen + 2 Ascorbate <=> 2 Dehydroascorbate + 2 H2O (R00068, EC 1.10.3.3). Catalysed by L-ascorbate oxidase: 110774889, 110783255, 110783270.
* Ascorbate <=> Monodehydroascorbate. NAD+ + 2 Ascorbate <=> NADH + 2 Monodehydroascorbate + H+ (R00095, EC 1.6.5.4). Catalysed by monodehydroascorbate reductase (NADH): 110778274, 110782792, 110805587.
* Ascorbate <=> Dehydroascorbate. Ascorbate + Hydrogen peroxide <=> Dehydroascorbate + 2 H2O (R00644, EC 1.11.1.11). Catalysed by L-ascorbate peroxidase: 110778432, 110786989, 110788379, 110790239, 110790627, 110790631, 110797270, 110802362, 110802381.
* Ascorbate <=> Dehydroascorbate. Dehydroascorbate + 2 Glutathione <=> Glutathione disulfide + Ascorbate (R01108, EC 1.8.5.1). Catalysed by glutathione dehydrogenase/transferase: 110774995, 110799104.
* Ascorbate <=> Monodehydroascorbate. 2 Ascorbate + Hydrogen peroxide <=> 2 Monodehydroascorbate + 2 H2O (R09540, EC 1.11.1.11). Catalysed by L-ascorbate peroxidase: 110778432, 110786989, 110788379, 110790239, 110790627, 110790631, 110797270, 110802362, 110802381.
* Formate <=> CO2. Formate + NAD+ <=> H+ + CO2 + NADH (R00519, EC 1.17.1.9). Catalysed by formate dehydrogenase: 110805279.
* Oxalate <=> Oxalyl-CoA. ATP + Oxalate + CoA <=> AMP + Diphosphate + Oxalyl-CoA (R01558, EC 6.2.1.8). Catalysed by oxalate---CoA ligase: 110784175.
